One subsystem of SRR9220159.asm1 (Gibbons-Lab/2021_microbiome_course_data), a genome-scale metabolic model of an organism or community that the file does not name: 33 reactions and 29 genes.
The model file names no subsystems; reactions are grouped by the subsystem or pathway that their identifiers have in BiGG, VMH, KEGG or MetaCyc, so a group may be only a fragment of its pathway.

- 1,2-Dihydroxy-5-(methylthio)pent-1-en-3-one + O2 => 4-Methylthio-2-oxobutanoate + Formate + H+ in the cytosol. Acireductone dioxygenase (EC 1.13.11.54), no gene assigned.
- 4-Methylthio-2-oxobutanoate + L-Glutamate <=> 2-Oxoglutarate + H+ + L-Methionine in the cytosol. Methionine transaminase (EC 2.6.1.5, 2.6.1.57), encoded by k141_106_20 or k141_140_70.
- ATP + H2O + L-Methionine => S-Adenosyl-L-methionine + Phosphate + Diphosphate in the cytosol. Methionine adenosyltransferase (EC 2.5.1.6), encoded by k141_206_17.
- S-Adenosyl-L-methionine + Cytosine <=> 5-Methylcytosine + S-Adenosyl-L-homocysteine + H+ in the cytosol. Cytosine 5 methyltransferase (EC 2.1.1.37), encoded by k141_101_162 or k141_192_24 or k141_8_2.
- S-Adenosyl-L-homocysteine + H2O => Adenine + S-Ribosyl-L-homocysteine in the cytosol. S-adenosylhomocysteine nucleosidase (EC 3.2.2.9), encoded by k141_253_222 or k141_253_223.
- S-Ribosyl-L-homocysteine => 4,5-dihydroxy-2,3-pentanedione + L-Homocysteine in the cytosol. S-ribosylhomocysteine cleavage enzyme (EC 4.4.1.21), encoded by k141_211_30.
- ATP + 4,5-dihydroxy-2,3-pentanedione => ADP + (4S)-4-hydroxy-5-phosphonooxypentane-2,3-dione + H+ in the cytosol. Autoinducer-2 kinase, encoded by k141_188_4.
- (4S)-4-hydroxy-5-phosphonooxypentane-2,3-dione => 3-hydroxy-5-phosphonooxypentane-2,4-dione in the cytosol. Phospho-AI-2 isomerase, encoded by k141_188_11.
- CoA + 3-hydroxy-5-phosphonooxypentane-2,4-dione => Acetyl-CoA + Dihydroxyacetone phosphate in the cytosol. 3-hydroxy-2,4-pentadione 5-phosphate thiolase, encoded by k141_188_10.
- Acetyl-CoA + L-Homoserine => O Acetyl L homoserine + CoA in the cytosol. Homoserine O trans acetylase (EC 2.3.1.31), encoded by k141_102_69 or k141_140_114.
- O Acetyl L homoserine + Methanethiol => Acetate + H+ + L-Methionine in the cytosol. O acetylhomoserine  thiol  lyase (EC 2.5.1.49), encoded by k141_53_15.
- O Acetyl L homoserine + L-Cysteine <=> Acetate + L-Cystathionine + H+ in the cytosol. Metb1 (rev) (EC 2.5.1.48), encoded by k141_235_89.
- L-Cystathionine + H2O => 2-Oxobutanoate + L-Cysteine + Ammonium in the cytosol. Cystathionine g lyase (EC 4.4.1.1), encoded by k141_102_69 or k141_235_89.
- L-Cysteine + O-Succinyl-L-homoserine => L-Cystathionine + H+ + Succinate in the cytosol. O-succinylhomoserine lyase (L-cysteine) (EC 2.5.1.48), encoded by k141_235_89.
- L-Cystathionine + H2O => L-Homocysteine + Ammonium + Pyruvate in the cytosol. Cystathionine b-lyase (EC 4.4.1.8), encoded by k141_100_45 or k141_102_69 or k141_212_14 or k141_235_89.
- S-Adenosyl-L-homocysteine + H2O <=> Adenosine + L-Homocysteine in the cytosol. Adenosylhomocysteinase (EC 3.3.1.1), encoded by k141_253_222.
- L-Homocysteine + L-Serine => L-Cystathionine + H2O in the cytosol. Cystathionine beta synthase (EC 4.2.1.22), encoded by k141_53_15.
- S-Adenosyl-L-methionine + L-Homocysteine => S-Adenosyl-L-homocysteine + H+ + L-Methionine in the cytosol. Homocysteine S-methyltransferase (EC 2.1.1.10), encoded by k141_140_108 or k141_253_147.
- H2O + L-Methionine => 2-Oxobutanoate + Methanethiol + Ammonium in the cytosol. Methionine g lyase (EC 4.4.1.11), encoded by k141_235_89.
- Hydrogen peroxide + L-Methionine => H2O + L-Methionine Sulfoxide in the cytosol. Methionine oxidation (spontaneous), spontaneous (no gene).
- L-Methionine Sulfoxide + Reduced thioredoxin => H2O + L-Methionine + Oxidized thioredoxin in the cytosol. L-methionine-S-oxide reductase (EC 1.8.4.13, 1.8.4.14), encoded by k141_68_49 or (k141_101_35 and k141_113_17) or (k141_101_35 and k141_126_34) or (k141_101_35 and k141_60_6) or (k141_113_17 and k141_135_12) or (k141_113_17 and k141_68_49) or (k141_126_34 and k141_135_12) or (k141_126_34 and k141_68_49) or (k141_60_6 and k141_68_49).
- L-Homocysteine + 5 Methyltetrahydropteroyltri L glutamate C25H36N8O12 <=> Tetrahydropteroyltri L glutamate C24H34N8O12 + L-Methionine in the cytosol. MS_1, encoded by k141_126_3.
- L-Homocysteine + S-Methyl-L-methionine => H+ + 2 L-Methionine in the cytosol. Homocysteine Methyltransferase (EC 2.1.1.10), no gene assigned.
- 5-Methyltetrahydrofolate + L-Homocysteine => H+ + L-Methionine + 5,6,7,8-Tetrahydrofolate in the cytosol. Methionine synthase (EC 2.1.1.13), encoded by k141_113_61 or k141_140_108 or (k141_113_61 and k141_140_108).
- L-Homocysteine + 5 Methyltetrahydropteroyltri L glutamate C25H36N8O12 => Tetrahydropteroyltri L glutamate C24H34N8O12 + L-Methionine in the cytosol. 5 methyltetrahydropteroyltriglutamate homocysteine S methyltransferase (EC 2.1.1.14), encoded by k141_113_61.
- Hydrogen sulfide + O-Succinyl-L-homoserine <=> L-Homocysteine + Succinate + H+ in the cytosol. O succinylhomoserine lyase  H2S (EC 2.5.1.-, 2.5.1.48), encoded by k141_102_69 or k141_235_89.
- Hydrogen sulfide + O-Succinyl-L-homoserine <=> H+ + L-Homocysteine + Succinate in the cytosol. O-succinylhomoserine lyase (H2S) (EC 2.5.1.-, 2.5.1.48), encoded by k141_102_69 or k141_235_89.
- O Acetyl L homoserine + Hydrogen sulfide => Acetate + H+ + L-Homocysteine in the cytosol. O acetylhomoserine  thiol  lyase (EC 2.5.1.49), encoded by k141_102_69 or k141_235_89.
- 4,5-dihydroxy-2,3-pentanedione => (2R,4S)-2-methyl-2,4-dihydroxydihydrofuran-3-one in the cytosol. 4,5-dihydroxy-2,3-pentanedione cyclization (spontaneous), spontaneous (no gene).
- H2O + (2R,4S)-2-methyl-2,4-dihydroxydihydrofuran-3-one => (2R,4S)-2-methyl-2,3,3,4-tetrahydroxytetrahydrofuran in the cytosol. (2R,4S)-2-methyl-2,3,3,4-tetrahydroxytetrahydrofuran synthesis (spontaneous), spontaneous (no gene).
- L-Homoserine + Succinyl-CoA => CoA + O-Succinyl-L-homoserine in the cytosol. Homoserine O-succinyltransferase (EC 2.3.1.46), encoded by k141_140_114.
- H2O + O-Succinyl-L-homoserine => 2-Oxobutanoate + H+ + Ammonium + Succinate in the cytosol. O succinylhomoserine lyase  elimination   reversible (EC 2.5.1.48, 4.2.99.9), encoded by k141_235_89.
- L-methionine-R-sulfoxide + Reduced thioredoxin => H2O + L-Methionine + Oxidized thioredoxin in the cytosol. L-methionine-R-sulfoxide reductase (EC 1.8.4.14), encoded by k141_113_17 or k141_126_34 or k141_258_19 or k141_68_49 or (k141_101_35 and k141_113_17) or (k141_101_35 and k141_126_34) or (k141_101_35 and k141_60_6) or (k141_113_17 and k141_258_19) or (k141_113_17 and k141_68_49) or (k141_126_34 and k141_258_19) or (k141_126_34 and k141_68_49) or (k141_60_6 and k141_68_49).

Genes: k141_253_222, k141_253_223, k141_53_15, k141_102_69, k141_235_89, k141_188_4, k141_106_20, k141_140_70, k141_100_45, k141_212_14, k141_101_162, k141_192_24, k141_8_2, k141_140_108, k141_253_147, k141_140_114, k141_206_17, k141_113_61, k141_68_49, k141_101_35, k141_113_17, k141_126_34, k141_60_6, k141_135_12, k141_258_19, k141_126_3, k141_188_11, k141_188_10, k141_211_30

Subsystem: Methionine Metabolism